AGORA2 Staphylococcus aureus subsp aureus WBG10049: Naphthalene degradation
Organism: Staphylococcus aureus subsp aureus WBG10049
3 reactions and 1 gene.

1. salicylate,NADH:oxygen oxidoreductase (HSNOOX), EC 1.14.13.1
   4-Hydroxymethylsalicylate + 2 H+ + NADH + O2 → 4-Hydroxymethylcatechol + CO2 + H2O + NAD+  (cytosol)
   Genes: SAXG_RS15210

2. salicylate,NADH:oxygen oxidoreductase (MCREAOOX), EC 1.14.13.1
   2 H+ + m-Cresotic acid + NADH + O2 → 4-Methylcatechol + CO2 + H2O + NAD+  (cytosol)
   Genes: SAXG_RS15210

3. salicylate,NADH:oxygen oxidoreductase (SNOOX), EC 1.14.13.1
   3-Methylsalicylate + 2 H+ + NADH + O2 → 3-Methylcatechol + CO2 + H2O + NAD+  (cytosol)
   Genes: SAXG_RS15210